One subsystem of results_no_weight_file (opencobra/cobratoolbox), a genome-scale metabolic model of Escherichia coli str. K-12 substr. MG1655: 3 reactions.
The model file names no subsystems; reactions are grouped by the subsystem or pathway that their identifiers have in BiGG, VMH, KEGG or MetaCyc, so a group may be only a fragment of its pathway.

1. 2,5-Diaminopentanoate:2-oxoglutarate aminotransferase
   akg + orn <=> glu-L + 5-Amino-2-oxopentanoate  (cytosol)

2. 2,5-Diaminopentanoate:2-oxoglutarate aminotransferase
   akg + orn <=> glu-L + 5-Amino-2-oxopentanoate  (extracellular space)

3. 2,5-Diaminopentanoate:2-oxoglutarate aminotransferase
   akg + orn <=> glu-L + 5-Amino-2-oxopentanoate  (periplasm)

Subsystem: L-proline biosynthesis IV